One subsystem of bin_027 (David-Lee86/min-com-choc), a genome-scale metabolic model of an organism or community that the file does not name: 3 reactions and 6 genes.

reaction | equation | compartment | EC | gene rule | PMID
Chorismate hydroxymutase | chorismate → isochorismate | cytosol | - | (bin_027_contig21_21337_22572_+) or (bin_027_contig9_81801_82991_-) | -
Isochorismate pyruvate-hydrolase | H2O + isochorismate → pyruvate + (2S,3S)-2,3-dihydroxy-2,3-dihydrobenzoate | cytosol | - | (bin_027_contig9_79301_80155_-) or (bin_027_contig21_24208_25083_+) | -
2,3-dihydro-2,3-dihydroxybenzoate:NAD+ oxidoreductase | (2S,3S)-2,3-dihydroxy-2,3-dihydrobenzoate + NAD+ → 2,3-dihydroxybenzoate + NADH + H+ | cytosol | - | (bin_027_contig9_78546_79304_-) or (bin_027_contig21_25100_25819_+) | -

Genes: bin_027_contig9_78546_79304_-, bin_027_contig21_25100_25819_+, bin_027_contig9_79301_80155_-, bin_027_contig21_24208_25083_+, bin_027_contig21_21337_22572_+, bin_027_contig9_81801_82991_-

Subsystem: 2,3-dihydroxybenzoate biosynthesis